AGORA2 Lactobacillus salivarius CECT 5713: Propanoate metabolism
Organism: Lactobacillus salivarius CECT 5713
10 reactions and 19 genes.
Reactions are grouped by the subsystem they have in other AGORA2 strains.

- 2-Hydroxybutyrate + NAD+ ⇌ 2-Oxobutanoate + H+ + NADH in the cytoplasm. 2-Hydroxybutyrate:NAD+ Oxidoreductase (EC 1.1.1.27), encoded by HN6_RS07250 or WP_011476460.1 or HN6_RS08505 or HN6_RS03595 or WP_014568662.1.
- 2-Oxobutanoate + CoA → Formate + Propanoyl-CoA in the cytoplasm. 2-Oxobutanoate formate lyase (EC 2.3.1.54), encoded by HN6_RS10530.
- choloyl-CoA(4-) + Propanoyl-CoA ⇌ 3alpha,7alpha,12alpha-trihydroxy-24-oxo-5beta-cholestan-26-oyl-CoA(4-) + CoA in the cytoplasm. Propanoyl-CoA:acetyl-CoA C-acyltransferase, encoded by HN6_RS06930.
- phosphate + Propanoyl-CoA → CoA + Propanoyl phosphate in the cytoplasm. Phosphate acetyltransferase (EC 2.3.1.8), encoded by HN6_RS06120 or WP_003710455.1.
- ADP + Propanoyl phosphate ⇌ ATP + Propionate in the cytoplasm. Propionate kinase (EC 2.7.2.1), encoded by HN6_RS07015 or WP_014568536.1 or HN6_RS05930 or WP_014568640.1.
- (S)-methylmalonyl-CoA(5-) + Pyruvate ⇌ Oxaloacetate + Propanoyl-CoA in the cytoplasm. S 2 Methyl 3 oxopropanoyl CoA pyruvate carboxyltransferase, encoded by HN6_RS01060 or WP_003701970.1.
- Malonyl-CoA + Pyruvate ⇌ Acetyl-CoA + Oxaloacetate in the cytoplasm. Malonyl CoA pyruvate carboxytransferase, encoded by HN6_RS01060 or WP_003701970.1.
- ATP + H+ + Isobutyrate, 2-Methylpropanoate ⇌ 2-Methylpropanoyl phosphate + ADP in the cytoplasm. ATP:branched-chain-fatty-acid 1-phosphotransferase, encoded by WP_014568503.1.
- H2O + (S)-methylmalonyl-CoA(5-) ⇌ Methylmalonate + CoA + H+ in the cytoplasm. (S)-Methylmalonyl-CoA hydrolase, encoded by HN6_RS09140.
- CoA + 3-oxopropanoate + NADP+ ⇌ H+ + Malonyl-CoA + NADPH in the cytoplasm. 3-Oxopropanoate:NADP+ oxidoreductase (decarboxylating, CoA-acetylating), encoded by HN6_RS01690 or asd.

Genes: HN6_RS07250, WP_011476460.1, HN6_RS08505, HN6_RS03595, WP_014568662.1, WP_014568503.1, HN6_RS01060, WP_003701970.1, HN6_RS09140, HN6_RS01690, asd, HN6_RS10530, HN6_RS07015, WP_014568536.1, HN6_RS05930, WP_014568640.1, HN6_RS06930, HN6_RS06120, WP_003710455.1